Glycolysis / Gluconeogenesis in Paracoccus denitrificans
Subsystem of Paracoccus_newNamespaces_cFBA (Riemer1818/cattlelyst_models_2021), a genome-scale metabolic model of Paracoccus denitrificans. It holds 23 reactions and 56 genes.
The model file names no subsystems; reactions are grouped by the subsystem or pathway that their identifiers have in BiGG, VMH, KEGG or MetaCyc, so a group may be only a fragment of its pathway.

- ATP + Oxaloacetate => ADP + CO2 + Phosphoenolpyruvate in the cytosol. ATP oxaloacetate carboxy lyase transphosphorylatingphosphoenolpyruvate forming (EC 4.1.1.49), encoded by fig|266.10.peg.3693.
- Oxaloacetate + ITP <=> CO2 + Phosphoenolpyruvate + IDP in the cytosol. ITP oxaloacetate carboxy lyase adding ITP phosphoenolpyruvate forming (EC 4.1.1.32), encoded by fig|266.10.peg.2036.
- ATP + Pyruvate <=> H+ + ADP + Phosphoenolpyruvate in the cytosol. ATP pyruvate 2 O phosphotransferase (EC 2.7.1.40), encoded by fig|266.10.peg.5055.
- 2-Phospho-D-glycerate <=> H2O + Phosphoenolpyruvate in the cytosol. 2 phospho D glycerate hydro lyase phosphoenolpyruvate forming (EC 4.2.1.11), encoded by fig|266.10.peg.1060 or fig|266.10.peg.2144 or fig|266.10.peg.1646 or fig|266.10.peg.4047 or fig|266.10.peg.4015.
- Oxaloacetate + GTP => CO2 + Phosphoenolpyruvate + GDP in the cytosol. GTP oxaloacetate carboxy lyase adding GTPphosphoenolpyruvate forming (EC 4.1.1.32), encoded by fig|266.10.peg.2036.
- NAD + L-Lactate <=> H+ + Pyruvate + NADH in the cytosol. (S)-Lactate:NAD+ oxidoreductase (EC 1.1.1.27), encoded by fig|266.10.peg.1044 or fig|266.10.peg.4847 or fig|266.10.peg.685 or fig|266.10.peg.702 or fig|266.10.peg.702 or fig|266.10.peg.685 or fig|266.10.peg.4847 or fig|266.10.peg.1044.
- H+ + TPP + Pyruvate => CO2 + 2-Hydroxyethyl-ThPP in the cytosol. pyruvate thiamin diphosphate acetaldehydetransferase decarboxylating (EC 1.2.4.1, 2.2.1.6, 4.1.1.1), encoded by (fig|266.10.peg.4944 and fig|266.10.peg.4943) or (fig|266.10.peg.1962 and fig|266.10.peg.1963) or fig|266.10.peg.2836.
- Lipoamide + 2-Hydroxyethyl-ThPP <=> TPP + S-Acetyldihydrolipoamide in the cytosol. 2-(alpha-Hydroxyethyl)thiamine diphosphate:lipoamide (EC 1.2.4.1), encoded by fig|266.10.peg.1963 and fig|266.10.peg.1962.
- Acetyl-CoA + Dihydrolipoamide <=> CoA + S-Acetyldihydrolipoamide in the cytosol. acetyl-CoA:enzyme N6-(dihydrolipoyl)lysine S-acetyltransferase (EC 2.3.1.12), encoded by fig|266.10.peg.1961 or fig|266.10.peg.3352.
- 2 H+ + 2 Glucose-1-phosphate <=> D-Glucose + alpha-D-glucose-1,6-biphosphate in the cytosol. D-Glucose-1-phosphate:D-glucose-1-phosphate 6-phosphotransferase (EC 2.7.1.41), encoded by fig|266.10.peg.688 or fig|266.10.peg.663.
- D-Glucose <=> beta-D-Glucose in the cytosol. D glucose 1 epimerase (EC 5.1.3.3), encoded by fig|266.10.peg.2513.
- ATP + beta-D-Glucose <=> H+ + ADP + beta-D-Glucose 6-phosphate in the cytosol. ATP beta D glucose 6 phosphotransferase (EC 2.7.1.1, 2.7.1.2), encoded by fig|266.10.peg.1082.
- beta-D-Glucose 6-phosphate <=> D-fructose-6-phosphate in the cytosol. beta-D-Glucose 6-phosphate ketol-isomerase (EC 5.3.1.9), encoded by fig|266.10.peg.1393.
- D-glucose-6-phosphate <=> beta-D-Glucose 6-phosphate in the cytosol. alpha-D-Glucose 6-phosphate ketol-isomerase (EC 5.1.3.15, 5.3.1.9), encoded by fig|266.10.peg.1393.
- 2-Phospho-D-glycerate <=> 3-Phosphoglycerate in the cytosol. 2-Phospho-D-glycerate 2,3-phosphomutase (EC 5.4.2.1, 5.4.2.11, 5.4.2.12), encoded by fig|266.10.peg.4862 or fig|266.10.peg.2377.
- ATP + 3-Phosphoglycerate <=> ADP + 1,3-Bisphospho-D-glycerate in the cytosol. ATP:3-phospho-D-glycerate 1-phosphotransferase (EC 2.7.2.3), encoded by fig|266.10.peg.1429.
- Phosphate + NAD + Glyceraldehyde3-phosphate <=> H+ + NADH + 1,3-Bisphospho-D-glycerate in the cytosol. D-Glyceraldehyde-3-phosphate:NAD+ oxidoreductase(phosphorylating) (EC 1.2.1.12, 1.2.1.59), encoded by fig|266.10.peg.3622 or fig|266.10.peg.4009.
- H+ + 1,3-Bisphospho-D-glycerate <=> DPG in the cytosol. 3 phospho D glycerate 1 2 phosphomutase (EC 5.4.2.1, 5.4.2.4), encoded by fig|266.10.peg.4947 or fig|266.10.peg.4692.
- H+ + NADPH + 1,3-Bisphospho-D-glycerate => Phosphate + NADP + Glyceraldehyde3-phosphate in the cytosol. D-Glyceraldehyde-3-phosphate:NADP+ oxidoreductase(phosphorylating) (EC 1.2.1.13, 1.2.1.59), encoded by fig|266.10.peg.5036 or fig|266.10.peg.3339 or fig|266.10.peg.2968.
- Glyceraldehyde3-phosphate <=> Glycerone-phosphate in the cytosol. D glyceraldehyde 3 phosphate aldose ketose isomerase (EC 5.3.1.1), encoded by fig|266.10.peg.3919 or fig|266.10.peg.2234.
- NAD + Ethanol <=> H+ + NADH + Acetaldehyde in the cytosol. Ethanol:NAD+ oxidoreductase (EC 1.1.1.1, 1.1.1.71), encoded by fig|266.10.peg.2967 or fig|266.10.peg.3019 or fig|266.10.peg.158 or fig|266.10.peg.5147 or fig|266.10.peg.3258 or fig|266.10.peg.3019 or fig|266.10.peg.2967 or fig|266.10.peg.3258 or fig|266.10.peg.5147 or fig|266.10.peg.158.
- H2O + NAD + Acetaldehyde => 2 H+ + NADH + Acetate in the cytosol. Acetaldehyde:NAD+ oxidoreductase (EC 1.2.1.3, 1.2.1.5), encoded by fig|266.10.peg.4902 or fig|266.10.peg.3106 or fig|266.10.peg.3242 or fig|266.10.peg.157 or fig|266.10.peg.4766 or fig|266.10.peg.4578 or fig|266.10.peg.1969 or fig|266.10.peg.1645 or fig|266.10.peg.1162 or fig|266.10.peg.5146 or fig|266.10.peg.3341 or fig|266.10.peg.3311 or fig|266.10.peg.2948 or fig|266.10.peg.3490.
- Glucose-1-phosphate <=> D-glucose-6-phosphate in the cytosol. alpha-D-Glucose 1-phosphate 1,6-phosphomutase (EC 5.4.2.2, 5.4.2.5), encoded by fig|266.10.peg.3579.